Path2Models BMID000000140746: Benzoate degradation
Organism: Citrobacter rodentium (strain ICC168)
18 reactions and 28 genes.
The model assigns no subsystems; reactions are grouped by the KEGG pathway of their KEGG reaction, so a group may be only a fragment of its pathway. Arrows are two-way because the pipeline did not curate directions.

- H2O + crotonoyl-CoA(4-) <-> (S)-3-hydroxybutanoyl-CoA(4-) in the intracellular. (S)-3-Hydroxybutanoyl-CoA hydro-lyase (EC 4.2.1.-, 4.2.1.116, 4.2.1.17, 4.2.1.55), encoded by ROD_27451 or ROD_39091. KEGG R03026.
- H(+) + acetoacetyl-CoA(4-) + NADPH <-> (S)-3-hydroxybutanoyl-CoA(4-) + NADP(+) in the intracellular. (S)-3-Hydroxybutanoyl-CoA:NADP+ oxidoreductase (EC 1.1.1.157, 1.1.1.35), encoded by ROD_27451 or ROD_39091. KEGG R01976.
- H2O + 3,4-dihydroxybenzoate + NADP(+) <-> H(+) + 4-hydroxybenzoate + dioxygen + NADPH in the intracellular. 4-hydroxybenzoate,NADPH:oxygen oxidoreductase (3-hydroxylating) (EC 1.14.13.2, 1.14.13.33), encoded by ROD_48651. KEGG R01298.
- H2O + 3,4-dihydroxybenzoate + NAD(+) <-> H(+) + NADH(2-) + 4-hydroxybenzoate + dioxygen in the intracellular. 4-hydroxybenzoate,NADH:oxygen oxidoreductase (3-hydroxylating) (EC 1.14.13.33), encoded by ROD_48651. KEGG R01296.
- H(+) + NADH(2-) + acetyl-CoA(4-) <-> CoA + acetaldehyde + NAD(+) in the intracellular. acetaldehyde:NAD+ oxidoreductase (CoA-acetylating) (EC 1.2.1.10), encoded by ROD_08021 or ROD_17681 or ROD_24031 or MetaCyc_GJIG_1537_MONOMER or MetaCyc_GJIG_2579_MONOMER or MetaCyc_GJIG_4274_MONOMER. KEGG R00228.
- 2-Hydroxymuconate semialdehyde + H2O + NAD(+) <-> H(+) + NADH(2-) + (3E)-2-oxohex-3-enedioate in the intracellular. 2-Hydroxymuconate semialdehyde:NAD+ 6-oxidoreductase (EC 1.2.1.-, 1.2.1.32, 1.2.1.85), encoded by MetaCyc_GJIG_375_MONOMER. KEGG R02762.
- H(+) + (3E)-2-oxohex-3-enedioate <-> CO(2) + 2-Hydroxy-2,4-pentadienoate in the intracellular. 4-Oxalocrotonate carboxy-lyase (EC 4.1.1.77), no gene assigned. KEGG R02602.
- H(+) + 2-(carboxylatomethyl)-5-oxo-2,5-dihydro-2-furoate(2-) <-> CO(2) + 5-oxo-4,5-dihydro-2-furylacetate in the intracellular. 4-Carboxymuconolactone carboxy-lyase (EC 4.1.1.44), encoded by ROD_16631 or MetaCyc_GJIG_1678_MONOMER. KEGG R03470.
- H2O + 5-oxo-4,5-dihydro-2-furylacetate <-> H(+) + 3-oxoadipate in the intracellular. 4-carboxymethylbut-3-en-4-olide enol-lactonohydrolase (EC 3.1.1.24), encoded by ROD_16641 or MetaCyc_GJIG_1679_MONOMER. KEGG R02991.
- 3-oxoadipate + succinyl-CoA(5-) <-> 3-oxoadipyl-CoA(5-) + succinate(2-) in the intracellular. Succinyl-CoA:3-oxoadipate CoA-transferase (EC 2.8.3.6), encoded by ROD_16671 or ROD_16681. KEGG R02990.
- CoA + 3-oxoadipyl-CoA(5-) <-> acetyl-CoA(4-) + succinyl-CoA(5-) in the intracellular. Succinyl-CoA:acetyl-CoA C-acyltransferase (EC 2.3.1.-, 2.3.1.16, 2.3.1.174), encoded by ROD_27461 or ROD_39101. KEGG R00829.
- CoA + acetoacetyl-CoA(4-) <-> 2 acetyl-CoA(4-) in the intracellular. Acetyl-CoA:acetyl-CoA C-acetyltransferase (EC 2.3.1.16, 2.3.1.9), encoded by ROD_28981. KEGG R00238.
- 2 H(+) + 3-carboxy-cis,cis-muconate(3-) <-> 3,4-dihydroxybenzoate + dioxygen in the intracellular. Protocatechuate:oxygen 3,4-oxidoreductase (decyclizing) (EC 1.13.11.3), encoded by ROD_16131 or ROD_16141 or MetaCyc_GJIG_1630_MONOMER or MetaCyc_GJIG_1631_MONOMER. KEGG R01631.
- pyruvate + oxaloacetate <-> 2-hydroxy-4-oxobutane-1,2,4-tricarboxylate in the intracellular. 4-carboxy-4-hydroxy-2-oxoadipate oxaloacetate-lyase (pyruvate-forming) (EC 4.1.3.17, 4.1.3.-), encoded by ROD_31651. KEGG R00350.
- (1E)-4-oxobut-1-ene-1,2,4-tricarboxylate + H2O <-> 2-hydroxy-4-oxobutane-1,2,4-tricarboxylate in the intracellular. R04399 (EC 4.2.1.-, 4.2.1.83), encoded by ROD_31641. KEGG R04399, R04478.
- 2 pyruvate <-> 4-hydroxy-4-methyl-2-oxoglutarate(2-) in the intracellular. 4-hydroxy-4-methyl-2-oxoglutarate pyruvate-lyase (pyruvate-forming) (EC 4.1.3.17), encoded by ROD_31651. KEGG R00008.
- H(+) + 3-carboxy-cis,cis-muconate(3-) <-> 2-(carboxylatomethyl)-5-oxo-2,5-dihydro-2-furoate(2-) in the intracellular. 2-Carboxy-2,5-dihydro-5-oxofuran-2-acetate lyase (decyclizing) (EC 5.5.1.2), encoded by ROD_16651 or MetaCyc_GJIG_1680_MONOMER. KEGG R03307.
- (1E)-4-oxobut-1-ene-1,2,4-tricarboxylate <-> (1E)-4-oxobut-1-ene-1,2,4-tricarboxylate in the intracellular. R07839 (EC 5.3.3.16), encoded by ROD_31661. KEGG R07839.

Genes: ROD_27451, ROD_39091, ROD_28981, ROD_48651, ROD_16131, ROD_16141, MetaCyc_GJIG_1630_MONOMER, MetaCyc_GJIG_1631_MONOMER, ROD_31641, ROD_31661, ROD_31651, ROD_16651, MetaCyc_GJIG_1680_MONOMER, ROD_16631, MetaCyc_GJIG_1678_MONOMER, ROD_27461, ROD_39101, ROD_16641, MetaCyc_GJIG_1679_MONOMER, ROD_16671, ROD_16681, ROD_08021, ROD_17681, ROD_24031, MetaCyc_GJIG_1537_MONOMER, MetaCyc_GJIG_2579_MONOMER, MetaCyc_GJIG_4274_MONOMER, MetaCyc_GJIG_375_MONOMER